Organism: Rattus norvegicus
Category: Metabolic

Description
A triglyceride (TG, triacylglycerol, TAG, or triacylglyceride) is an ester derived from glycerol and three fatty acids. Triglycerides are the main constituents of body fat in humans and other animals, as well as vegetable fat. They are also present in the blood to enable the bidirectional transference of adipose fat and blood glucose from the liver, and are a major component of human skin oils (Wikipedia). De novo biosynthesis of triglycerides is also known as the phosphatidic acid pathway, and it is mainly associated with the liver and adipose tissue. All membrane-localized enzymes are coloured dark green in the image. First, dihydroxyacetone phosphate (or glycerone phosphate) from glycolysis is used by the cytosolic enzyme glycerol-3-phosphate dehydrogenase [NAD(+)] to synthesize sn-glycerol 3-phosphate. Second, the mitochondrial outer membrane enzyme glycerol-3-phosphate acyltransferase esterifies an acyl-group to the sn-1 position of sn-glycerol 3-phosphate to form 1-acyl-sn-glycerol 3-phosphate (lysophosphatidic acid or LPA). The next three steps are localized to the endoplasmic reticulum membrane. The enzyme 1-acyl-sn-glycerol-3-phosphate acyltransferase converts LPA into phosphatidic acid (1,2-diacyl-sn-glycerol 3-phosphate) by esterifying an acyl-group to the sn-2 position of the glycerol backbone. Next, magnesium-dependent phosphatidate phosphatase catalyzes the conversion of phosphatidic acid into diacylglycerol. Last, the enzyme diacylglycerol O-acyltransferase synthesizes triacylglycerol from diacylglycerol and a fatty acyl-CoA.

Steps
1. NADH + Dihydroxyacetone phosphate + Hydrogen Ion => NAD + Glycerol 3-phosphate; catalyst: Glycerol-3-phosphate dehydrogenase [NAD(+)], cytoplasmic (Gpd1l)
2. Eicosanoyl-CoA + Glycerol 3-phosphate => Coenzyme A + LPA(20:0/0:0); catalyst: Glycerol-3-phosphate acyltransferase 2, mitochondrial (Gpat2)
3. Transport: LPA(20:0/0:0) [Mitochondrial Outer Membrane] => LPA(20:0/0:0) [Endoplasmic Reticulum Membrane]
4. LPA(20:0/0:0) + Tetradecanoyl-CoA => Coenzyme A + PA(20:0/14:0); catalyst: 1-acylglycerol-3-phosphate O-acyltransferase 1
5. Water + PA(20:0/14:0) => DG(20:0/14:0/0:0) + Phosphate; catalyst: Lipin 2
6. Anteisopentadecanoyl-CoA + DG(20:0/14:0/0:0) => Coenzyme A + TG(20:0/14:0/a-15:0); catalyst: Diacylglycerol O-acyltransferase (Dgat1)

Linked pathways
Glycolysis via Dihydroxyacetone phosphate

Proteins
Glycerol-3-phosphate dehydrogenase [NAD(+)] (Gpd1l, D3ZAP9); Glycerol-3-phosphate acyltransferase 2, mitochondrial (Gpat2, D3ZI76); 1-acylglycerol-3-phosphate O-acyltransferase 1; Lipin 2; Diacylglycerol O-acyltransferase 1 (Dgat1, Q9ERM3)

Metabolites
Anteisopentadecanoyl-CoA; Coenzyme A; DG(20:0/14:0/0:0); Dihydroxyacetone phosphate; Eicosanoyl-CoA; Glycerol 3-phosphate; Hydrogen Ion; LPA(20:0/0:0); NAD; NADH; PA(20:0/14:0); Phosphate; TG(20:0/14:0/a-15:0); Tetradecanoyl-CoA; Water

Pathway: De Novo Triacylglycerol Biosynthesis TG(20:0/14:0/a-15:0) (SMP0105414, PW106455)